One subsystem of Gut microbiome atlas model msp_0005, a genome-scale metabolic model of Escherichia coli (metagenomic species pangenome msp_0005): 8 reactions.
The model file names no subsystems; reactions are grouped by the subsystem or pathway that their identifiers have in BiGG, VMH, KEGG or MetaCyc, so a group may be only a fragment of its pathway.

reaction | equation | compartment | EC | gene rule | PMID
Taurocholate amidohydrolase | H2O + Taurocholate ⇌ Taurine + Cholate | cytosol | 3.5.1.24 | - | -
chenodeoxycholoyltaurine amidohydrolase | H2O + Taurochenodeoxycholate ⇌ Taurine + Chenodiol | cytosol | 3.5.1.24, 3.5.1.74 | - | -
Glycochenodeoxycholate amidohydrolase | H2O + Glycochenodeoxycholate ⇌ Glycine + Chenodiol | cytosol | 3.5.1.24 | - | -
Glycocholate amidohydrolase | H2O + Glycocholate ⇌ Glycine + Cholate | cytosol | 3.5.1.24 | - | -
3alpha,7alpha-Dihydroxy-5beta-cholestane:NAD+ oxidoreductase | NADH + H+ + 7alpha-Hydroxy-5beta-cholestan-3-one → NAD + 5beta-Cholestane-3alpha,7alpha-diol | cytosol | 1.1.1.50, 1.1.1.53 | - | -
3alpha,7alpha-Dihydroxy-5beta-cholestane:NADP+ oxidoreductase | NADPH + H+ + 7alpha-Hydroxy-5beta-cholestan-3-one → NADP + 5beta-Cholestane-3alpha,7alpha-diol | cytosol | 1.1.1.50, 1.1.1.53 | - | -
3alpha,7alpha,12alpha-Trihydroxy-5beta-cholestane:NAD+ | NADH + H+ + 7alpha,12alpha-Dihydroxy-5beta-cholestan-3-one → NAD + 3alpha,7alpha,12alpha-Trihydroxycoprostane | cytosol | 1.1.1.50, 1.1.1.53 | - | -
3alpha,7alpha,12alpha-Trihydroxy-5beta-cholestane:NADP+ | NADPH + H+ + 7alpha,12alpha-Dihydroxy-5beta-cholestan-3-one → NADP + 3alpha,7alpha,12alpha-Trihydroxycoprostane | cytosol | 1.1.1.50, 1.1.1.53 | - | -

Subsystem: Primary bile acid biosynthesis